A KEGG organism pathway
Organism: Candidatus Endolissoclinum faulkneri L5 (Prokaryotes > Bacteria > Alphaproteobacteria > Endolissoclinum) (part 2 of 4)
The steps and any description are KEGG's general ones. This genome's genes are matched to them by orthology.

[Reaction sequence 13]
4) dTDP-4-dehydro-beta-L-rhamnose <=> dTDP-L-rhamnose. dTDP-L-rhamnose + NADP+ <=> dTDP-4-dehydro-beta-L-rhamnose + NADPH + H+ (R02777, EC 1.1.1.133). Catalysed by dTDP-4-dehydrorhamnose reductase: rfbD (P856_494).

[Reaction sequence 14]
1) Octanoyl-[acp] <=> [Lipoyl-carrier protein E2]-N6-octanoyl-L-lysine. Octanoyl-[acp] + Lipoyl-carrier protein E2 <=> [Lipoyl-carrier protein E2]-N6-octanoyl-L-lysine + Acyl-carrier protein (R12427, EC 2.3.1.181). Catalysed by lipoyl(octanoyl) transferase: lipB (P856_686).
2) [Lipoyl-carrier protein E2]-N6-octanoyl-L-lysine <=> Enzyme N6-(dihydrolipoyl)lysine. [Lipoyl-carrier protein E2]-N6-octanoyl-L-lysine + [Fe-S] cluster scaffold protein carrying a [4Fe-4S]2+ cluster + 2 S-Adenosyl-L-methionine + 2 Reduced [2Fe-2S] ferredoxin + 8 H+ <=> Enzyme N6-(dihydrolipoyl)lysine + [Fe-S] cluster scaffold protein + 2 Hydrogen sulfide + 4 Fe2+ + 2 L-Methionine + 2 5'-Deoxyadenosine + 2 Oxidized [2Fe-2S] ferredoxin (R12423, EC 2.8.1.8). Catalysed by lipoyl synthase: lipA (P856_408).
3) From the substrate of step 1: Octanoyl-[acp] <=> [Glycine cleavage system H]-N6-octanoyl-L-lysine. Octanoyl-[acp] + Glycine cleavage system H <=> [Glycine cleavage system H]-N6-octanoyl-L-lysine + Acyl-carrier protein (R12428, EC 2.3.1.181). Catalysed by lipoyl(octanoyl) transferase: lipB.
4) [Glycine cleavage system H]-N6-octanoyl-L-lysine <=> Dihydrolipoylprotein. [Glycine cleavage system H]-N6-octanoyl-L-lysine + [Fe-S] cluster scaffold protein carrying a [4Fe-4S]2+ cluster + 2 S-Adenosyl-L-methionine + 2 Reduced [2Fe-2S] ferredoxin + 8 H+ <=> Dihydrolipoylprotein + [Fe-S] cluster scaffold protein + 2 Hydrogen sulfide + 4 Fe2+ + 2 L-Methionine + 2 5'-Deoxyadenosine + 2 Oxidized [2Fe-2S] ferredoxin (R12424, EC 2.8.1.8). Catalysed by lipoyl synthase: lipA.

[Reaction sequence 15]
1) 5-(2-Hydroxyethyl)-4-methylthiazole <=> 4-Methyl-5-(2-phosphooxyethyl)thiazole. ATP + 5-(2-Hydroxyethyl)-4-methylthiazole <=> ADP + 4-Methyl-5-(2-phosphooxyethyl)thiazole (R04448, EC 2.7.1.50). Catalysed by hydroxyethylthiazole kinase: thiM (P856_571).
2) New starting compound: 4-Amino-5-hydroxymethyl-2-methylpyrimidine <=> 4-Amino-2-methyl-5-(phosphooxymethyl)pyrimidine. ATP + 4-Amino-5-hydroxymethyl-2-methylpyrimidine <=> ADP + 4-Amino-2-methyl-5-(phosphooxymethyl)pyrimidine (R03471, EC 2.7.1.49). Catalysed by hydroxymethylpyrimidine/phosphomethylpyrimidine kinase: thiD (P856_293).
3) 4-Amino-2-methyl-5-(phosphooxymethyl)pyrimidine <=> 4-Amino-5-hydroxymethyl-2-methylpyrimidine diphosphate. ATP + 4-Amino-2-methyl-5-(phosphooxymethyl)pyrimidine <=> ADP + 4-Amino-5-hydroxymethyl-2-methylpyrimidine diphosphate (R04509, EC 2.7.4.7). Catalysed by hydroxymethylpyrimidine/phosphomethylpyrimidine kinase: thiD.
4) 4-Amino-5-hydroxymethyl-2-methylpyrimidine diphosphate + 4-Methyl-5-(2-phosphooxyethyl)thiazole <=> Thiamin monophosphate. 4-Amino-5-hydroxymethyl-2-methylpyrimidine diphosphate + 4-Methyl-5-(2-phosphooxyethyl)thiazole <=> Diphosphate + Thiamin monophosphate (R03223, EC 2.5.1.3). Catalysed by thiamine-phosphate pyrophosphorylase: thiE (P856_768).

[Reaction sequence 16]
1) 3-Phospho-D-glycerate <=> 3-Phosphonooxypyruvate. 3-Phospho-D-glycerate + NAD+ <=> 3-Phosphonooxypyruvate + NADH + H+ (R01513, EC 1.1.1.95). Catalysed by D-3-phosphoglycerate dehydrogenase / 2-oxoglutarate reductase: serA (P856_785).
2) 3-Phosphonooxypyruvate <=> O-Phospho-L-serine. O-Phospho-L-serine + 2-Oxoglutarate <=> 3-Phosphonooxypyruvate + L-Glutamate (R04173, EC 2.6.1.52). Catalysed by phosphoserine aminotransferase: P856_199.
3) O-Phospho-L-serine <=> L-Serine. O-Phospho-L-serine + H2O <=> L-Serine + Orthophosphate (R00582, EC 3.1.3.3). Catalysed by phosphoserine phosphatase: serB (P856_701).

[Reaction sequence 17]
1) L-Glutamate <=> L-Glutamyl 5-phosphate. ATP + L-Glutamate <=> ADP + L-Glutamyl 5-phosphate (R00239, EC 2.7.2.11). Catalysed by glutamate 5-kinase: proB (P856_580).
2) L-Glutamyl 5-phosphate <=> L-Glutamate 5-semialdehyde. L-Glutamate 5-semialdehyde + Orthophosphate + NADP+ <=> L-Glutamyl 5-phosphate + NADPH + H+ (R03313, EC 1.2.1.41). Catalysed by glutamate-5-semialdehyde dehydrogenase: proA (P856_579).
3) L-Glutamate 5-semialdehyde <=> (S)-1-Pyrroline-5-carboxylate. L-Glutamate 5-semialdehyde <=> (S)-1-Pyrroline-5-carboxylate + H2O (R03314). Non-enzymatic.
4) (S)-1-Pyrroline-5-carboxylate <=> L-Proline. L-Proline + NADP+ <=> (S)-1-Pyrroline-5-carboxylate + NADPH + H+ (R01251, EC 1.5.1.2). Catalysed by pyrroline-5-carboxylate reductase: proC (P856_26).

[Reaction sequence 18]
1) Phosphatidate <=> CDP-diacylglycerol. CTP + Phosphatidate <=> Diphosphate + CDP-diacylglycerol (R01799, EC 2.7.7.41). Catalysed by phosphatidate cytidylyltransferase: cdsA (P856_464).
2) CDP-diacylglycerol <=> Phosphatidylserine. CDP-diacylglycerol + L-Serine <=> CMP + Phosphatidylserine (R01800, EC 2.7.8.8). Catalysed by CDP-diacylglycerol---serine O-phosphatidyltransferase: pssA (P856_504).
3) Phosphatidylserine <=> Phosphatidylethanolamine. Phosphatidylserine <=> Phosphatidylethanolamine + CO2 (R02055, EC 4.1.1.65). Catalysed by phosphatidylserine decarboxylase: psd (P856_503).

[Reaction sequence 19]
1) Carbamoyl phosphate + L-Ornithine <=> L-Citrulline. Carbamoyl phosphate + L-Ornithine <=> Orthophosphate + L-Citrulline (R01398, EC 2.1.3.3). Catalysed by ornithine carbamoyltransferase: argF (P856_312).
2) L-Citrulline + L-Aspartate <=> N-(L-Arginino)succinate. ATP + L-Citrulline + L-Aspartate <=> AMP + Diphosphate + N-(L-Arginino)succinate (R01954, EC 6.3.4.5). Catalysed by argininosuccinate synthase: argG (P856_382).
3) N-(L-Arginino)succinate <=> L-Arginine + Fumarate. N-(L-Arginino)succinate <=> Fumarate + L-Arginine (R01086, EC 4.3.2.1). Catalysed by argininosuccinate lyase: argH (P856_363).

[Reaction sequence 20]
1) (S)-Malate <=> Pyruvate + CO2. (S)-Malate + NADP+ <=> Pyruvate + CO2 + NADPH + H+ (R00216, EC 1.1.1.40). Catalysed by malate dehydrogenase (oxaloacetate-decarboxylating)(NADP+): fabG (P856_687).
2) Pyruvate <=> Phosphoenolpyruvate. ATP + Pyruvate + Orthophosphate <=> AMP + Phosphoenolpyruvate + Diphosphate (R00206, EC 2.7.9.1). Catalysed by pyruvate, orthophosphate dikinase: ppdK (P856_93).

[Reaction sequence 21 (genes listed for only part of it)]
1) CO2 + D-Ribulose 1,5-bisphosphate <=> 3-Phospho-D-glycerate. Reaction R00024. No gene is listed for this step.
2) 3-Phospho-D-glycerate <=> 3-Phospho-D-glyceroyl phosphate. ATP + 3-Phospho-D-glycerate <=> ADP + 3-Phospho-D-glyceroyl phosphate (R01512, EC 2.7.2.3). Catalysed by phosphoglycerate kinase: pgk (P856_820).
3) 3-Phospho-D-glyceroyl phosphate <=> D-Glyceraldehyde 3-phosphate. D-Glyceraldehyde 3-phosphate + Orthophosphate + NAD+ <=> 3-Phospho-D-glyceroyl phosphate + NADH + H+ (R01061, EC 1.2.1.12). Catalysed by glyceraldehyde 3-phosphate dehydrogenase (phosphorylating): gap (P856_770).
4) D-Glyceraldehyde 3-phosphate <=> Glycerone phosphate (R01015, EC 5.3.1.1). Catalysed by triosephosphate isomerase (TIM): tpiA (P856_358).
5) D-Glyceraldehyde 3-phosphate + Glycerone phosphate <=> D-Fructose 1,6-bisphosphate. D-Fructose 1,6-bisphosphate <=> Glycerone phosphate + D-Glyceraldehyde 3-phosphate (R01068, EC 4.1.2.13). Catalysed by fructose-bisphosphate aldolase, class I: fbaB (P856_769).
6) D-Fructose 1,6-bisphosphate <=> D-Fructose 6-phosphate. D-Fructose 1,6-bisphosphate + H2O <=> D-Fructose 6-phosphate + Orthophosphate (R00762, EC 3.1.3.11). Catalysed by fructose-1,6-bisphosphatase II / sedoheptulose-1,7-bisphosphatase: glpX (P856_681).
7) D-Fructose 6-phosphate + D-Glyceraldehyde 3-phosphate <=> D-Erythrose 4-phosphate + D-Xylulose 5-phosphate. Reaction R01067 (tkt), as in step 1 of reaction sequence 9.
8) D-Erythrose 4-phosphate + Glycerone phosphate <=> Sedoheptulose 1,7-bisphosphate. Sedoheptulose 1,7-bisphosphate <=> Glycerone phosphate + D-Erythrose 4-phosphate (R01829, EC 4.1.2.13). Catalysed by fructose-bisphosphate aldolase, class I: fbaB.
9) From the product of step 7: D-Erythrose 4-phosphate + D-Fructose 6-phosphate <=> Sedoheptulose 7-phosphate + D-Glyceraldehyde 3-phosphate. Reaction R08575 (talC), as in step 2 of reaction sequence 9.
10) From the product of step 8: Sedoheptulose 1,7-bisphosphate <=> Sedoheptulose 7-phosphate. Sedoheptulose 1,7-bisphosphate + H2O <=> Sedoheptulose 7-phosphate + Orthophosphate (R01845, EC 3.1.3.11, 3.1.3.37). Catalysed by fructose-1,6-bisphosphatase II / sedoheptulose-1,7-bisphosphatase: glpX.
11) Sedoheptulose 7-phosphate + D-Glyceraldehyde 3-phosphate <=> D-Ribose 5-phosphate + D-Xylulose 5-phosphate. Reaction R01641 (tkt), as in step 3 of reaction sequence 9.
12) D-Ribose 5-phosphate <=> D-Ribulose 5-phosphate. Reaction R01056 (rpiB), as in step 5 of reaction sequence 9.
13) From the product of step 11: D-Xylulose 5-phosphate <=> D-Ribulose 5-phosphate. Reaction R01529 (rpe), as in step 4 of reaction sequence 9.
14) D-Ribulose 5-phosphate <=> D-Ribulose 1,5-bisphosphate. Reaction R01523. No gene is listed for this step.

[Reaction sequence 22 (genes listed for only part of it)]
1) GTP <=> Formamidopyrimidine nucleoside triphosphate. GTP + H2O <=> Formamidopyrimidine nucleoside triphosphate (R00428, EC 3.5.4.16). Catalysed by GTP cyclohydrolase IA: folE (P856_352).
2) Formamidopyrimidine nucleoside triphosphate <=> 2,5-Diaminopyrimidine nucleoside triphosphate. Formamidopyrimidine nucleoside triphosphate + H2O <=> 2,5-Diaminopyrimidine nucleoside triphosphate + Formate (R05046, EC 3.5.4.16). Catalysed by GTP cyclohydrolase IA: folE.
3) 2,5-Diaminopyrimidine nucleoside triphosphate <=> 2,5-Diamino-6-(5'-triphosphoryl-3',4'-trihydroxy-2'-oxopentyl)-amino-4-oxopyrimidine (R05048, EC 3.5.4.16). Catalysed by GTP cyclohydrolase IA: folE.
4) 2,5-Diamino-6-(5'-triphosphoryl-3',4'-trihydroxy-2'-oxopentyl)-amino-4-oxopyrimidine <=> 7,8-Dihydroneopterin 3'-triphosphate. 7,8-Dihydroneopterin 3'-triphosphate + H2O <=> 2,5-Diamino-6-(5'-triphosphoryl-3',4'-trihydroxy-2'-oxopentyl)-amino-4-oxopyrimidine (R04639, EC 3.5.4.16). Catalysed by GTP cyclohydrolase IA: folE.
5) 7,8-Dihydroneopterin 3'-triphosphate <=> Dihydroneopterin phosphate. Reaction R04638. No gene is listed for this step.
6) Dihydroneopterin phosphate <=> 7,8-Dihydroneopterin. Reaction R04621. No gene is listed for this step.
7) 7,8-Dihydroneopterin <=> 6-(Hydroxymethyl)-7,8-dihydropterin. 7,8-Dihydroneopterin <=> Glycolaldehyde + 6-(Hydroxymethyl)-7,8-dihydropterin (R03504, EC 4.1.2.25). Catalysed by 7,8-dihydroneopterin aldolase/epimerase/oxygenase: P856_699.
8) 6-(Hydroxymethyl)-7,8-dihydropterin <=> 6-Hydroxymethyl-7,8-dihydropterin diphosphate. ATP + 6-(Hydroxymethyl)-7,8-dihydropterin <=> AMP + 6-Hydroxymethyl-7,8-dihydropterin diphosphate (R03503, EC 2.7.6.3). Catalysed by 2-amino-4-hydroxy-6-hydroxymethyldihydropteridine diphosphokinase: folK (P856_760).
9) From the product of step 7: 6-(Hydroxymethyl)-7,8-dihydropterin <=> Dihydropteroate. 6-(Hydroxymethyl)-7,8-dihydropterin + 4-Aminobenzoate <=> Dihydropteroate + H2O (R03066, EC 2.5.1.15). Catalysed by dihydropteroate synthase: folP (P856_291).
10) From the product of step 8: 6-Hydroxymethyl-7,8-dihydropterin diphosphate <=> Dihydropteroate. 6-Hydroxymethyl-7,8-dihydropterin diphosphate + 4-Aminobenzoate <=> Diphosphate + Dihydropteroate (R03067, EC 2.5.1.15). Catalysed by dihydropteroate synthase: folP.
11) Dihydropteroate <=> Dihydrofolate. ATP + Dihydropteroate + L-Glutamate <=> ADP + Orthophosphate + Dihydrofolate (R02237, EC 6.3.2.12, 6.3.2.17). Catalysed by dihydrofolate synthase / folylpolyglutamate synthase: folC (P856_319).
12) Dihydrofolate <=> Tetrahydrofolate. Tetrahydrofolate + NAD+ <=> Dihydrofolate + NADH + H+ (R00936, EC 1.5.1.3). Catalysed by dihydrofolate reductase: folA (P856_432). Alternatively: Tetrahydrofolate + NADP+ <=> Dihydrofolate + NADPH + H+ (R00939, EC 1.5.1.3). Catalysed by dihydrofolate reductase: folA.

[Reaction sequence 23 (genes listed for only part of it)]
1) 5-Phospho-alpha-D-ribose 1-diphosphate <=> 1-(5-Phospho-D-ribosyl)-ATP. 1-(5-Phospho-D-ribosyl)-ATP + Diphosphate <=> ATP + 5-Phospho-alpha-D-ribose 1-diphosphate (R01071, EC 2.4.2.17). Catalysed by ATP phosphoribosyltransferase: hisG (P856_194); ATP phosphoribosyltransferase regulatory subunit: hisZ (P856_90).
2) 1-(5-Phospho-D-ribosyl)-ATP <=> Phosphoribosyl-AMP. 1-(5-Phospho-D-ribosyl)-ATP + H2O <=> Phosphoribosyl-AMP + Diphosphate (R04035, EC 3.6.1.31). Catalysed by phosphoribosyl-ATP pyrophosphohydrolase: P856_110.
3) Phosphoribosyl-AMP <=> 5-(5-Phospho-D-ribosylaminoformimino)-1-(5-phosphoribosyl)-imidazole-4-carboxamide. Phosphoribosyl-AMP + H2O <=> 5-(5-Phospho-D-ribosylaminoformimino)-1-(5-phosphoribosyl)-imidazole-4-carboxamide (R04037, EC 3.5.4.19). Catalysed by phosphoribosyl-AMP cyclohydrolase: P856_172.
4) 5-(5-Phospho-D-ribosylaminoformimino)-1-(5-phosphoribosyl)-imidazole-4-carboxamide <=> N-(5'-Phospho-D-1'-ribulosylformimino)-5-amino-1-(5''-phospho-D-ribosyl)-4-imidazolecarboxamide (R04640, EC 5.3.1.16). Catalysed by phosphoribosylformimino-5-aminoimidazole carboxamide ribotide isomerase: hisA (P856_108).
5) N-(5'-Phospho-D-1'-ribulosylformimino)-5-amino-1-(5''-phospho-D-ribosyl)-4-imidazolecarboxamide <=> D-erythro-1-(Imidazol-4-yl)glycerol 3-phosphate. N-(5'-Phospho-D-1'-ribulosylformimino)-5-amino-1-(5''-phospho-D-ribosyl)-4-imidazolecarboxamide + L-Glutamine <=> D-erythro-1-(Imidazol-4-yl)glycerol 3-phosphate + 1-(5'-Phosphoribosyl)-5-amino-4-imidazolecarboxamide + L-Glutamate (R04558, EC 4.3.2.10). Catalysed by imidazole glycerol-phosphate synthase subunit HisF: hisF (P856_109); imidazole glycerol-phosphate synthase subunit HisH: hisH (P856_20).
6) D-erythro-1-(Imidazol-4-yl)glycerol 3-phosphate <=> 3-(Imidazol-4-yl)-2-oxopropyl phosphate. D-erythro-1-(Imidazol-4-yl)glycerol 3-phosphate <=> 3-(Imidazol-4-yl)-2-oxopropyl phosphate + H2O (R03457, EC 4.2.1.19). Catalysed by imidazoleglycerol-phosphate dehydratase: hisB (P856_19).
7) 3-(Imidazol-4-yl)-2-oxopropyl phosphate <=> L-Histidinol phosphate. L-Histidinol phosphate + 2-Oxoglutarate <=> 3-(Imidazol-4-yl)-2-oxopropyl phosphate + L-Glutamate (R03243, EC 2.6.1.9). Catalysed by histidinol-phosphate aminotransferase: hisC (P856_420).
8) L-Histidinol phosphate <=> L-Histidinol. Reaction R03013. No gene is listed for this step.
9) L-Histidinol <=> L-Histidinal. L-Histidinol + NAD+ <=> L-Histidinal + NADH + H+ (R03012, EC 1.1.1.23). Catalysed by histidinol dehydrogenase: hisD (P856_195).
10) L-Histidinal <=> L-Histidine. L-Histidinal + H2O + NAD+ <=> L-Histidine + NADH + H+ (R01163, EC 1.1.1.23). Catalysed by histidinol dehydrogenase: hisD.

[Reaction sequence 24 (genes listed for only part of it)]
1) GTP <=> 2,5-Diamino-6-(5-phospho-D-ribosylamino)pyrimidin-4(3H)-one. GTP + 4 H2O <=> Formate + 2,5-Diamino-6-(5-phospho-D-ribosylamino)pyrimidin-4(3H)-one + 2 Orthophosphate (R00425, EC 3.5.4.25). Catalysed by GTP cyclohydrolase II: ribA (P856_305); 3,4-dihydroxy 2-butanone 4-phosphate synthase / GTP cyclohydrolase II: ribAB (P856_482).
2) 2,5-Diamino-6-(5-phospho-D-ribosylamino)pyrimidin-4(3H)-one <=> 5-Amino-6-(5'-phosphoribosylamino)uracil. 2,5-Diamino-6-(5-phospho-D-ribosylamino)pyrimidin-4(3H)-one + H2O <=> 5-Amino-6-(5'-phosphoribosylamino)uracil + Ammonia (R03459, EC 3.5.4.26). Catalysed by diaminohydroxyphosphoribosylaminopyrimidine deaminase / 5-amino-6-(5-phosphoribosylamino)uracil reductase: ribD (P856_480).
3) 5-Amino-6-(5'-phosphoribosylamino)uracil <=> 5-Amino-6-(5'-phospho-D-ribitylamino)uracil. 5-Amino-6-(5'-phospho-D-ribitylamino)uracil + NADP+ <=> 5-Amino-6-(5'-phosphoribosylamino)uracil + NADPH + H+ (R03458, EC 1.1.1.193). Catalysed by diaminohydroxyphosphoribosylaminopyrimidine deaminase / 5-amino-6-(5-phosphoribosylamino)uracil reductase: ribD.
4) 5-Amino-6-(5'-phospho-D-ribitylamino)uracil <=> 5-Amino-6-(1-D-ribitylamino)uracil. Reaction R07280. No gene is listed for this step.
5) New starting compound: D-Ribulose 5-phosphate <=> L-3,4-Dihydroxybutan-2-one 4-phosphate. D-Ribulose 5-phosphate <=> L-3,4-Dihydroxybutan-2-one 4-phosphate + Formate (R07281, EC 4.1.99.12). Catalysed by 3,4-dihydroxy 2-butanone 4-phosphate synthase / GTP cyclohydrolase II: ribAB.
6) 5-Amino-6-(1-D-ribitylamino)uracil + L-3,4-Dihydroxybutan-2-one 4-phosphate <=> 6,7-Dimethyl-8-(D-ribityl)lumazine. 5-Amino-6-(1-D-ribitylamino)uracil + L-3,4-Dihydroxybutan-2-one 4-phosphate <=> 6,7-Dimethyl-8-(D-ribityl)lumazine + 2 H2O + Orthophosphate (R04457, EC 2.5.1.78). Catalysed by 6,7-dimethyl-8-ribityllumazine synthase: ribH (P856_483).
7) 6,7-Dimethyl-8-(D-ribityl)lumazine <=> Riboflavin. 2 6,7-Dimethyl-8-(D-ribityl)lumazine <=> Riboflavin + 5-Amino-6-(1-D-ribitylamino)uracil (R00066, EC 2.5.1.9). Catalysed by riboflavin synthase: ribE (P856_481).
8) Riboflavin <=> FMN. ATP + Riboflavin <=> ADP + FMN (R00549, EC 2.7.1.26). Catalysed by riboflavin kinase / FMN adenylyltransferase: ribF (P856_800).
9) FMN <=> FAD. ATP + FMN <=> Diphosphate + FAD (R00161, EC 2.7.7.2). Catalysed by riboflavin kinase / FMN adenylyltransferase: ribF.

[Reaction sequence 25]
1) ADP <=> dADP. dADP + Thioredoxin disulfide + H2O <=> Thioredoxin + ADP (R02017, EC 1.17.4.1). Catalysed by ribonucleoside-diphosphate reductase alpha chain: P856_619.
2) dADP <=> dATP. ATP + dADP <=> ADP + dATP (R01137, EC 2.7.4.6). Catalysed by nucleoside-diphosphate kinase: P856_746.
3) New starting compound: GDP <=> dGDP. dGDP + Thioredoxin disulfide + H2O <=> GDP + Thioredoxin (R02019, EC 1.17.4.1). Catalysed by ribonucleoside-diphosphate reductase alpha chain: P856_619.
4) dGDP <=> dGTP. ATP + dGDP <=> ADP + dGTP (R01857, EC 2.7.4.6). Catalysed by nucleoside-diphosphate kinase: P856_746.
5) New starting compound: CDP <=> dCDP. dCDP + Thioredoxin disulfide + H2O <=> Thioredoxin + CDP (R02024, EC 1.17.4.1). Catalysed by ribonucleoside-diphosphate reductase alpha chain: P856_619.
6) dCDP <=> dCTP. ATP + dCDP <=> ADP + dCTP (R02326, EC 2.7.4.6). Catalysed by nucleoside-diphosphate kinase: P856_746.
7) New starting compound: UDP <=> dUDP. dUDP + Thioredoxin disulfide + H2O <=> Thioredoxin + UDP (R02018, EC 1.17.4.1). Catalysed by ribonucleoside-diphosphate reductase alpha chain: P856_619.
8) dUDP <=> dUTP. ATP + dUDP <=> ADP + dUTP (R02331, EC 2.7.4.6). Catalysed by nucleoside-diphosphate kinase: P856_746.

[Reaction sequence 26 (genes listed for only part of it)]
1) UDP-N-acetyl-alpha-D-glucosamine <=> UDP-3-O-(3-hydroxytetradecanoyl)-N-acetylglucosamine. (3R)-3-Hydroxytetradecanoyl-[acyl-carrier protein] + UDP-N-acetyl-alpha-D-glucosamine <=> Acyl-carrier protein + UDP-3-O-(3-hydroxytetradecanoyl)-N-acetylglucosamine (R04567, EC 2.3.1.129). Catalysed by UDP-N-acetylglucosamine acyltransferase: lpxA (P856_470).
2) UDP-3-O-(3-hydroxytetradecanoyl)-N-acetylglucosamine <=> UDP-3-O-(3-hydroxytetradecanoyl)-D-glucosamine. UDP-3-O-(3-hydroxytetradecanoyl)-N-acetylglucosamine + H2O <=> UDP-3-O-(3-hydroxytetradecanoyl)-D-glucosamine + Acetate (R04587, EC 3.5.1.108). Catalysed by UDP-3-O-[3-hydroxymyristoyl] N-acetylglucosamine deacetylase: lpxC (P856_656).
3) UDP-3-O-(3-hydroxytetradecanoyl)-D-glucosamine <=> UDP-2,3-bis(3-hydroxytetradecanoyl)glucosamine. UDP-3-O-(3-hydroxytetradecanoyl)-D-glucosamine + (3R)-3-Hydroxytetradecanoyl-[acyl-carrier protein] <=> UDP-2,3-bis(3-hydroxytetradecanoyl)glucosamine + Acyl-carrier protein (R04550, EC 2.3.1.191). Catalysed by UDP-3-O-[3-hydroxymyristoyl] glucosamine N-acyltransferase: lpxD (P856_468).
4) UDP-2,3-bis(3-hydroxytetradecanoyl)glucosamine <=> Lipid X. UDP-2,3-bis(3-hydroxytetradecanoyl)glucosamine + H2O <=> UMP + Lipid X (R04549, EC 3.6.1.54). Catalysed by UDP-2,3-diacylglucosamine hydrolase: gltX (P856_471).
5) UDP-2,3-bis(3-hydroxytetradecanoyl)glucosamine + Lipid X <=> Lipid A disaccharide. UDP-2,3-bis(3-hydroxytetradecanoyl)glucosamine + Lipid X <=> UDP + Lipid A disaccharide (R04606, EC 2.4.1.182). Catalysed by lipid-A-disaccharide synthase: lpxB (P856_472).
6) Lipid A disaccharide <=> 2,3,2'3'-Tetrakis(3-hydroxytetradecanoyl)-D-glucosaminyl-1,6-beta-D-glucosamine 1,4'-bisphosphate. ATP + Lipid A disaccharide <=> ADP + 2,3,2'3'-Tetrakis(3-hydroxytetradecanoyl)-D-glucosaminyl-1,6-beta-D-glucosamine 1,4'-bisphosphate (R04657, EC 2.7.1.130). Catalysed by tetraacyldisaccharide 4'-kinase: lpxK (P856_739).
7) 2,3,2'3'-Tetrakis(3-hydroxytetradecanoyl)-D-glucosaminyl-1,6-beta-D-glucosamine 1,4'-bisphosphate <=> 3-Deoxy-D-manno-octulosonyl-lipid IV(A). 2,3,2'3'-Tetrakis(3-hydroxytetradecanoyl)-D-glucosaminyl-1,6-beta-D-glucosamine 1,4'-bisphosphate + CMP-3-deoxy-D-manno-octulosonate <=> 3-Deoxy-D-manno-octulosonyl-lipid IV(A) + CMP (R04658, EC 2.4.99.12). Catalysed by 3-deoxy-D-manno-octulosonic-acid transferase: kdtA (P856_740).
8) 3-Deoxy-D-manno-octulosonyl-lipid IV(A) <=> KDO2-lipid IVA. 3-Deoxy-D-manno-octulosonyl-lipid IV(A) + CMP-3-deoxy-D-manno-octulosonate <=> KDO2-lipid IVA + CMP (R05074, EC 2.4.99.13). Catalysed by 3-deoxy-D-manno-octulosonic-acid transferase: kdtA.
9) KDO2-lipid IVA <=> Lauroyl-KDO2-lipid IV(A). Reaction R05146. No gene is listed for this step.
10) Lauroyl-KDO2-lipid IV(A) <=> KDO2-lipid A. Reaction R05075. No gene is listed for this step.

[Reaction sequence 27 (genes listed for only part of it)]
1) D-Glyceraldehyde 3-phosphate + Pyruvate <=> 1-Deoxy-D-xylulose 5-phosphate. Pyruvate + D-Glyceraldehyde 3-phosphate <=> 1-Deoxy-D-xylulose 5-phosphate + CO2 (R05636, EC 2.2.1.7). Catalysed by 1-deoxy-D-xylulose-5-phosphate synthase: dxs (P856_607).
2) 1-Deoxy-D-xylulose 5-phosphate <=> 2-C-Methyl-D-erythritol 4-phosphate. 2-C-Methyl-D-erythritol 4-phosphate + NADP+ <=> 1-Deoxy-D-xylulose 5-phosphate + NADPH + H+ (R05688, EC 1.1.1.267). Catalysed by 1-deoxy-D-xylulose-5-phosphate reductoisomerase: dxr (P856_465).
3) 2-C-Methyl-D-erythritol 4-phosphate <=> 4-(Cytidine 5'-diphospho)-2-C-methyl-D-erythritol. 2-C-Methyl-D-erythritol 4-phosphate + CTP <=> 4-(Cytidine 5'-diphospho)-2-C-methyl-D-erythritol + Diphosphate (R05633, EC 2.7.7.60). Catalysed by 2-C-methyl-D-erythritol 4-phosphate cytidylyltransferase / 2-C-methyl-D-erythritol 2,4-cyclodiphosphate synthase: ispD (P856_749).
4) 4-(Cytidine 5'-diphospho)-2-C-methyl-D-erythritol <=> 2-Phospho-4-(cytidine 5'-diphospho)-2-C-methyl-D-erythritol. 4-(Cytidine 5'-diphospho)-2-C-methyl-D-erythritol + ATP <=> 2-Phospho-4-(cytidine 5'-diphospho)-2-C-methyl-D-erythritol + ADP (R05634, EC 2.7.1.148). Catalysed by 4-diphosphocytidyl-2-C-methyl-D-erythritol kinase: ispE (P856_203).
5) 2-Phospho-4-(cytidine 5'-diphospho)-2-C-methyl-D-erythritol <=> 2-C-Methyl-D-erythritol 2,4-cyclodiphosphate. 2-Phospho-4-(cytidine 5'-diphospho)-2-C-methyl-D-erythritol <=> 2-C-Methyl-D-erythritol 2,4-cyclodiphosphate + CMP (R05637, EC 4.6.1.12). Catalysed by 2-C-methyl-D-erythritol 4-phosphate cytidylyltransferase / 2-C-methyl-D-erythritol 2,4-cyclodiphosphate synthase: ispD.
6) 2-C-Methyl-D-erythritol 2,4-cyclodiphosphate <=> 1-Hydroxy-2-methyl-2-butenyl 4-diphosphate. 2-C-Methyl-D-erythritol 2,4-cyclodiphosphate + 2 Reduced ferredoxin <=> 1-Hydroxy-2-methyl-2-butenyl 4-diphosphate + H2O + 2 Oxidized ferredoxin (R08689, EC 1.17.7.1). Catalysed by (E)-4-hydroxy-3-methylbut-2-enyl-diphosphate synthase: ispG (P856_398). Alternatively: 1-Hydroxy-2-methyl-2-butenyl 4-diphosphate + H2O + Oxidized flavodoxin <=> 2-C-Methyl-D-erythritol 2,4-cyclodiphosphate + Reduced flavodoxin (R10859, EC 1.17.7.3). Catalysed by (E)-4-hydroxy-3-methylbut-2-enyl-diphosphate synthase: ispG.
7) 1-Hydroxy-2-methyl-2-butenyl 4-diphosphate <=> Isopentenyl diphosphate. 1-Hydroxy-2-methyl-2-butenyl 4-diphosphate + 2 Reduced ferredoxin + 2 H+ <=> Isopentenyl diphosphate + 2 Oxidized ferredoxin + H2O (R05884, EC 1.17.7.4). Catalysed by 4-hydroxy-3-methylbut-2-en-1-yl diphosphate reductase: ispH (P856_10).
8) Isopentenyl diphosphate <=> Dimethylallyl diphosphate. Reaction R01123. No gene is listed for this step.

[Reaction sequence 28 (genes listed for only part of it)]
1) Malonyl-[acyl-carrier protein] <=> Malonyl-[acp] methyl ester. Reaction R09543. No gene is listed for this step.
2) Malonyl-[acp] methyl ester <=> 3-Ketoglutaryl-[acp] methyl ester. Malonyl-[acp] methyl ester + Malonyl-[acyl-carrier protein] <=> 3-Ketoglutaryl-[acp] methyl ester + CO2 + Acyl-carrier protein (R10115, EC 2.3.1.179, 2.3.1.41). Catalysed by 3-oxoacyl-[acyl-carrier-protein] synthase I: fabB; 3-oxoacyl-[acyl-carrier-protein] synthase II: fabF.
3) 3-Ketoglutaryl-[acp] methyl ester <=> 3-Hydroxyglutaryl-[acp] methyl ester. 3-Ketoglutaryl-[acp] methyl ester + NADPH + H+ <=> 3-Hydroxyglutaryl-[acp] methyl ester + NADP+ (R10116, EC 1.1.1.100). Catalysed by 3-oxoacyl-[acyl-carrier protein] reductase: fabG.
4) 3-Hydroxyglutaryl-[acp] methyl ester <=> Enoylglutaryl-[acp] methyl ester. 3-Hydroxyglutaryl-[acp] methyl ester <=> Enoylglutaryl-[acp] methyl ester + H2O (R10117, EC 4.2.1.59). Catalysed by 3-hydroxyacyl-[acyl-carrier-protein] dehydratase: fabZ.
5) Enoylglutaryl-[acp] methyl ester <=> Glutaryl-[acp] methyl ester. Enoylglutaryl-[acp] methyl ester + NADPH + H+ <=> Glutaryl-[acp] methyl ester + NADP+ (R10118, EC 1.3.1.10). Catalysed by enoyl-[acyl-carrier protein] reductase I: P856_223, fabI.
6) Glutaryl-[acp] methyl ester <=> 3-Ketopimeloyl-[acp] methyl ester. Glutaryl-[acp] methyl ester + Malonyl-[acyl-carrier protein] <=> 3-Ketopimeloyl-[acp] methyl ester + CO2 + Acyl-carrier protein (R10119, EC 2.3.1.179, 2.3.1.41). Catalysed by 3-oxoacyl-[acyl-carrier-protein] synthase I: fabB; 3-oxoacyl-[acyl-carrier-protein] synthase II: fabF.
7) 3-Ketopimeloyl-[acp] methyl ester <=> 3-Hydroxypimeloyl-[acp] methyl ester. 3-Ketopimeloyl-[acp] methyl ester + NADPH + H+ <=> 3-Hydroxypimeloyl-[acp] methyl ester + NADP+ (R10120, EC 1.1.1.100). Catalysed by 3-oxoacyl-[acyl-carrier protein] reductase: fabG.
8) 3-Hydroxypimeloyl-[acp] methyl ester <=> Enoylpimeloyl-[acp] methyl ester. 3-Hydroxypimeloyl-[acp] methyl ester <=> Enoylpimeloyl-[acp] methyl ester + H2O (R10121, EC 4.2.1.59). Catalysed by 3-hydroxyacyl-[acyl-carrier-protein] dehydratase: fabZ.
9) Enoylpimeloyl-[acp] methyl ester <=> Pimeloyl-[acyl-carrier protein] methyl ester. Enoylpimeloyl-[acp] methyl ester + NADPH + H+ <=> Pimeloyl-[acyl-carrier protein] methyl ester + NADP+ (R10122, EC 1.3.1.10). Catalysed by enoyl-[acyl-carrier protein] reductase I: P856_223, fabI.
10) Pimeloyl-[acyl-carrier protein] methyl ester <=> Pimeloyl-[acyl-carrier protein]. Reaction R09725. No gene is listed for this step.

[Reaction sequence 29 (genes listed for only part of it)]
1) Oxaloacetate <=> Phosphoenolpyruvate. Reaction R00431 or R00726 or R00341. No gene is listed for this step.
2) Phosphoenolpyruvate <=> 2-Phospho-D-glycerate. 2-Phospho-D-glycerate <=> Phosphoenolpyruvate + H2O (R00658, EC 4.2.1.11). Catalysed by enolase 1/2/3: eno (P856_362).
3) 2-Phospho-D-glycerate <=> 3-Phospho-D-glycerate (R01518, EC 5.4.2.12). Catalysed by 2,3-bisphosphoglycerate-independent phosphoglycerate mutase: gpmI (P856_400).
4) 3-Phospho-D-glycerate <=> 3-Phospho-D-glyceroyl phosphate. Reaction R01512 (pgk), as in step 2 of reaction sequence 21.
5) 3-Phospho-D-glyceroyl phosphate <=> D-Glyceraldehyde 3-phosphate. Reaction R01061 (gap), as in step 3 of reaction sequence 21.
6) D-Glyceraldehyde 3-phosphate <=> Glycerone phosphate. Reaction R01015 (tpiA), as in step 4 of reaction sequence 21.
7) Glycerone phosphate + D-Glyceraldehyde 3-phosphate <=> D-Fructose 1,6-bisphosphate. Reaction R01068 (fbaB), as in step 5 of reaction sequence 21.
8) D-Fructose 1,6-bisphosphate <=> D-Fructose 6-phosphate. Reaction R00762 (glpX), as in step 6 of reaction sequence 21.

[Reaction sequence 30 (genes listed for only part of it)]
1) beta-D-Glucose 6-phosphate <=> D-Glucono-1,5-lactone 6-phosphate. Reaction R02736 or R10907. No gene is listed for this step.
2) D-Glucono-1,5-lactone 6-phosphate <=> 6-Phospho-D-gluconate. Reaction R02035. No gene is listed for this step.
3) 6-Phospho-D-gluconate <=> D-Ribulose 5-phosphate. Reaction R01528 or R10221. No gene is listed for this step.
4) D-Ribulose 5-phosphate <=> D-Xylulose 5-phosphate. Reaction R01529 (rpe), as in step 4 of reaction sequence 9.
5) From the product of step 3: D-Ribulose 5-phosphate <=> D-Ribose 5-phosphate. Reaction R01056 (rpiB), as in step 5 of reaction sequence 9.

This pathway is Metabolic pathways - Candidatus Endolissoclinum faulkneri L5.
KEGG pathway efk01100
